Organism: Homo sapiens
Category: Metabolic

## Description
A triglyceride (TG, triacylglycerol, TAG, or triacylglyceride) is an ester derived from glycerol and three fatty acids. Triglycerides are the main constituents of body fat in humans and other animals, as well as vegetable fat. They are also present in the blood to enable the bidirectional transference of adipose fat and blood glucose from the liver, and are a major component of human skin oils. (Wikipedia) De novo biosynthesis of triglycerides is also known as the phosphatidic acid pathway, and it is mainly associated with the liver and adipose tissue. All membrane-localized enzymes are coloured dark green in the image. First, dihydroxyacetone phosphate (or glycerone phosphate) from glycolysis is used by the cytosolic enzyme glycerol-3-phosphate dehydrogenase [NAD(+)] to synthesize sn-glycerol 3-phosphate. Second, the mitochondrial outer membrane enzyme glycerol-3-phosphate acyltransferase esterifies an acyl-group to the sn-1 position of sn-glycerol 3-phosphate to form 1-acyl-sn-glycerol 3-phosphate (lysophosphatidic acid or LPA). The next three steps are localized to the endoplasmic reticulum membrane. The enzyme 1-acyl-sn-glycerol-3-phosphate acyltransferase converts LPA into phosphatidic acid (1,2-diacyl-sn-glycerol 3-phosphate) by esterifying an acyl-group to the sn-2 position of the glycerol backbone. Next, magnesium-dependent phosphatidate phosphatase catalyzes the conversion of phosphatidic acid into diacylglycerol. Last, the enzyme diacylglycerol O-acyltransferase synthesizes triacylglycerol from diacylglycerol and a fatty acyl-CoA.

## Proteins
Glycerol-3-phosphate acyltransferase 1, mitochondrial (GPAM, Q9HCL2); Glycerol-3-phosphate dehydrogenase [NAD(+)], cytoplasmic (GPD1, P21695); 1-acyl-sn-glycerol-3-phosphate acyltransferase alpha (AGPAT1, Q99943); Diacylglycerol O-acyltransferase 1 (DGAT1, O75907); Phosphatidate phosphatase LPIN1 (LPIN1, Q14693)

## Metabolites
Coenzyme A; DG(16:0/22:0/0:0); Dihydroxyacetone phosphate; Docosanoyl-CoA; Glycerol 3-phosphate; Hydrogen Ion; LPA(16:0/0:0); NAD; NADH; PA(16:0/22:0); Palmityl-CoA; Phosphate; TG(16:0/22:0/16:0); Water

## Reactions
1. NADH + Dihydroxyacetone phosphate + Hydrogen Ion => NAD + Glycerol 3-phosphate; enzyme: Glycerol-3-phosphate dehydrogenase [NAD(+)], cytoplasmic (GPD1)
2. Palmityl-CoA + Glycerol 3-phosphate => Coenzyme A + LPA(16:0/0:0); enzyme: Glycerol-3-phosphate acyltransferase 1, mitochondrial (GPAM)
3. Docosanoyl-CoA + LPA(16:0/0:0) => Coenzyme A + PA(16:0/22:0); enzyme: 1-acyl-sn-glycerol-3-phosphate acyltransferase alpha (AGPAT1)
4. Water + PA(16:0/22:0) => DG(16:0/22:0/0:0) + Phosphate; enzyme: Phosphatidate phosphatase LPIN1 (LPIN1)
5. DG(16:0/22:0/0:0) + Palmityl-CoA => Coenzyme A + TG(16:0/22:0/16:0); enzyme: Diacylglycerol O-acyltransferase 1 (DGAT1)

## Linked pathways
Glycolysis via Dihydroxyacetone phosphate

## References
PMID 18238778, PMID 21873652, PMID 16214399, PMID 8944226, PMID 24549054, PMID 7772607, PMID 14702039, PMID 17974005

Pathway: De Novo Triacylglycerol Biosynthesis TG(16:0/22:0/16:0) (SMP0017714, PW018589)